128944.3 (emmamglass/ProbioticsAndWomensHealth): Streptomycin biosynthesis
Organism: Aerococcus urinaehominis
4 reactions and 7 genes.
The model file names no subsystems; reactions are grouped by the subsystem or pathway that their identifiers have in BiGG, VMH, KEGG or MetaCyc, so a group may be only a fragment of its pathway.
Identifiers like auh:AWM75_03190 are KEGG genes, often of other species, which seem to stand in for this genome's matching genes.

reaction | equation | compartment | EC | gene rule | PMID
Dttp:Alpha-D-Glucose-1-Phosphate Thymidylyltransferase | Glucose-1-phosphate + TTP ⇌ dTDPglucose + PPi | cytosol | 2.7.7.24 | auh:AWM75_03190 | -
Myo-Inositol-1(Or 4)-Monophosphatase | Inositol 3-phosphate + H2O → Phosphate + L-Inositol | cytosol | 3.1.3.25 | auh:AWM75_02055 or auh:AWM75_02900 | -
myo-Inositol:NAD+ 2-oxidoreductase | NAD + L-Inositol ⇌ 2-Inosose + NADH + H+ | cytosol | 1.1.1.18 | acac:EYQ97_04335 or lpb:SH83_14945 | -
Hexokinase | D-Glucose + ATP ⇌ ADP + H+ + D-glucose-6-phosphate | cytosol | 2.7.1.1, 2.7.1.2 | auh:AWM75_02420 or ljo:LJ_0195 | -